One subsystem of ecModel (SysBioChalmers/EnzymeConstrained_humanModels), a genome-scale metabolic model of Homo sapiens: 428 reactions and 115 genes (part 1 of 2).

1. (arm)
   5-pp-inspP5 + H2O -> pmet_HMR_7654  (nucleus)
   Genes: IP6K2 or PPIP5K2 or IP6K3 or PPIP5K1 or IP6K1

2. (No1)
   0.0092593 prot_Q9UHH9 [extracellular] + pmet_HMR_7654 [nucleus] -> H+ [nucleus] + myo-inositol-hexakisphosphate [nucleus] + Pi [nucleus]
   Genes: IP6K2

3. (No2)
   7.3099e-06 prot_O43314 [extracellular] + pmet_HMR_7654 [nucleus] -> H+ [nucleus] + myo-inositol-hexakisphosphate [nucleus] + Pi [nucleus]
   Genes: PPIP5K2

4. (No3)
   0.0092593 prot_Q96PC2 [extracellular] + pmet_HMR_7654 [nucleus] -> H+ [nucleus] + myo-inositol-hexakisphosphate [nucleus] + Pi [nucleus]
   Genes: IP6K3

5. (No4)
   7.3099e-06 prot_Q6PFW1 [extracellular] + pmet_HMR_7654 [nucleus] -> H+ [nucleus] + myo-inositol-hexakisphosphate [nucleus] + Pi [nucleus]
   Genes: PPIP5K1

6. (No5)
   0.0092593 prot_Q92551 [extracellular] + pmet_HMR_7654 [nucleus] -> H+ [nucleus] + myo-inositol-hexakisphosphate [nucleus] + Pi [nucleus]
   Genes: IP6K1

7. (No1)
   1D-myo-inositol-1,3,4,6-tetrakisphosphate [nucleus] + ATP [nucleus] + 0.00014119 prot_Q8NFU5 [extracellular] -> 1D-myo-inositol-1,3,4,5,6-pentakisphosphate [nucleus] + ADP [nucleus] + H+ [nucleus]
   Genes: IPMK

8. (arm)
   1D-myo-inositol-bisdiphosphate-tetrakisphosphate + 2 H2O -> pmet_HMR_8836  (nucleus)
   Genes: IP6K2 or PPIP5K2 or IP6K3 or PPIP5K1 or IP6K1

9. (No1)
   0.0092593 prot_Q9UHH9 [extracellular] + pmet_HMR_8836 [nucleus] -> 1D-myo-inositol-1,3,4,5,6-pentakisphosphate [nucleus] + Pi [nucleus] + PPi [nucleus]
   Genes: IP6K2

10. (No2)
   7.3099e-06 prot_O43314 [extracellular] + pmet_HMR_8836 [nucleus] -> 1D-myo-inositol-1,3,4,5,6-pentakisphosphate [nucleus] + Pi [nucleus] + PPi [nucleus]
   Genes: PPIP5K2

11. (No3)
   0.0092593 prot_Q96PC2 [extracellular] + pmet_HMR_8836 [nucleus] -> 1D-myo-inositol-1,3,4,5,6-pentakisphosphate [nucleus] + Pi [nucleus] + PPi [nucleus]
   Genes: IP6K3

12. (No4)
   7.3099e-06 prot_Q6PFW1 [extracellular] + pmet_HMR_8836 [nucleus] -> 1D-myo-inositol-1,3,4,5,6-pentakisphosphate [nucleus] + Pi [nucleus] + PPi [nucleus]
   Genes: PPIP5K1

13. (No5)
   0.0092593 prot_Q92551 [extracellular] + pmet_HMR_8836 [nucleus] -> 1D-myo-inositol-1,3,4,5,6-pentakisphosphate [nucleus] + Pi [nucleus] + PPi [nucleus]
   Genes: IP6K1

14. Diphosphoinositol-1, 3, 4, 6-Tetrakisphosphate Diphosphohydrolase, Nucleus (arm)
   1D-myo-inositol-bisdiphosphate-tetrakisphosphate + H2O -> pmet_PMI1346PHn  (nucleus)
   Genes: IP6K2 or IP6K3 or IP6K1

15. Diphosphoinositol-1, 3, 4, 6-Tetrakisphosphate Diphosphohydrolase, Nucleus (No1)
   0.0092593 prot_Q9UHH9 [extracellular] + pmet_PMI1346PHn [nucleus] -> 1D-myo-inositol-1,3,4,5,6-pentakisphosphate [nucleus] + H+ [nucleus] + Pi [nucleus]
   Genes: IP6K2

16. Diphosphoinositol-1, 3, 4, 6-Tetrakisphosphate Diphosphohydrolase, Nucleus (No2)
   0.0092593 prot_Q96PC2 [extracellular] + pmet_PMI1346PHn [nucleus] -> 1D-myo-inositol-1,3,4,5,6-pentakisphosphate [nucleus] + H+ [nucleus] + Pi [nucleus]
   Genes: IP6K3

17. Diphosphoinositol-1, 3, 4, 6-Tetrakisphosphate Diphosphohydrolase, Nucleus (No3)
   0.0092593 prot_Q92551 [extracellular] + pmet_PMI1346PHn [nucleus] -> 1D-myo-inositol-1,3,4,5,6-pentakisphosphate [nucleus] + H+ [nucleus] + Pi [nucleus]
   Genes: IP6K1

18. HMR_8801
   1D-myo-inositol-1,3,4-trisphosphate + H2O -> inositol-1,3-bisphosphate + Pi  (cytosol)

19. (No1)
   H2O [cytosol] + inositol-1,3-bisphosphate [cytosol] + 2.8607e-07 prot_Q13496 [extracellular] -> inositol-1-phosphate [cytosol] + Pi [cytosol]
   Genes: MTM1

20. (No1)
   inositol-1-phosphate [cytosol] + 0.00092593 prot_Q9NPH2 [extracellular] -> glucose-6-phosphate [cytosol]
   Genes: ISYNA1

21. (No1)
   glucose-6-phosphate [cytosol] + 0.00092593 prot_Q9NPH2 [extracellular] -> 1D-myo-inositol-3-phosphate [cytosol]
   Genes: ISYNA1

22. (arm)
   1D-myo-inositol-3-phosphate + H2O -> pmet_HMR_6571  (cytosol)
   Genes: BPNT2 or IMPA1 or IMPA2

23. (No1)
   1.712e-05 prot_Q9NX62 [extracellular] + pmet_HMR_6571 [cytosol] -> inositol [cytosol] + Pi [cytosol]
   Genes: BPNT2

24. (No2)
   1.712e-05 prot_P29218 [extracellular] + pmet_HMR_6571 [cytosol] -> inositol [cytosol] + Pi [cytosol]
   Genes: IMPA1

25. (No3)
   1.712e-05 prot_O14732 [extracellular] + pmet_HMR_6571 [cytosol] -> inositol [cytosol] + Pi [cytosol]
   Genes: IMPA2

26. (arm)
   H2O + inositol-1-phosphate -> pmet_HMR_6540  (cytosol)
   Genes: BPNT2 or IMPA1 or IMPA2

27. (No1)
   1.712e-05 prot_Q9NX62 [extracellular] + pmet_HMR_6540 [cytosol] -> inositol [cytosol] + Pi [cytosol]
   Genes: BPNT2

28. (No2)
   pmet_HMR_6540 [cytosol] + 1.712e-05 prot_P29218 [extracellular] -> inositol [cytosol] + Pi [cytosol]
   Genes: IMPA1

29. (No3)
   pmet_HMR_6540 [cytosol] + 1.712e-05 prot_O14732 [extracellular] -> inositol [cytosol] + Pi [cytosol]
   Genes: IMPA2

30. (arm)
   H2O + PI pool -> pmet_HMR_0663  (cytosol)
   Genes: PLCB4 or PLCH1 or PLCD4 or PLCL1 or PLCG1 or PLCB2 or PLCE1 or PLCZ1 or PLCH2 or PLCB3 or PLCL2 or PLCD3 or ENSG00000182621 or PLCD1 or ENSG00000197943 or PLCXD2 or ENSG00000276429 or ENSG00000284017

31. (No1)
   pmet_HMR_0663 [cytosol] + 3.2051e-07 prot_Q15147 [extracellular] -> 1,2-diacylglycerol-LD-PI pool [cytosol] + inositol-1-phosphate [cytosol]
   Genes: PLCB4

32. (No2)
   pmet_HMR_0663 [cytosol] + 3.2051e-07 prot_Q4KWH8 [extracellular] -> 1,2-diacylglycerol-LD-PI pool [cytosol] + inositol-1-phosphate [cytosol]
   Genes: PLCH1

33. (No3)
   pmet_HMR_0663 [cytosol] + 3.2051e-07 prot_Q9BRC7 [extracellular] -> 1,2-diacylglycerol-LD-PI pool [cytosol] + inositol-1-phosphate [cytosol]
   Genes: PLCD4

34. (No4)
   pmet_HMR_0663 [cytosol] + 3.2051e-07 prot_Q15111 [extracellular] -> 1,2-diacylglycerol-LD-PI pool [cytosol] + inositol-1-phosphate [cytosol]
   Genes: PLCL1

35. (No5)
   pmet_HMR_0663 [cytosol] + 3.2051e-07 prot_P19174 [extracellular] -> 1,2-diacylglycerol-LD-PI pool [cytosol] + inositol-1-phosphate [cytosol]
   Genes: PLCG1

36. (No6)
   pmet_HMR_0663 [cytosol] + 3.2051e-07 prot_Q00722 [extracellular] -> 1,2-diacylglycerol-LD-PI pool [cytosol] + inositol-1-phosphate [cytosol]
   Genes: PLCB2

37. (No7)
   pmet_HMR_0663 [cytosol] + 3.2051e-07 prot_Q9P212 [extracellular] -> 1,2-diacylglycerol-LD-PI pool [cytosol] + inositol-1-phosphate [cytosol]
   Genes: PLCE1

38. (No8)
   pmet_HMR_0663 [cytosol] + 3.2051e-07 prot_Q86YW0 [extracellular] -> 1,2-diacylglycerol-LD-PI pool [cytosol] + inositol-1-phosphate [cytosol]
   Genes: PLCZ1

39. (No9)
   pmet_HMR_0663 [cytosol] + 3.2051e-07 prot_O75038 [extracellular] -> 1,2-diacylglycerol-LD-PI pool [cytosol] + inositol-1-phosphate [cytosol]
   Genes: PLCH2

40. (No10)
   pmet_HMR_0663 [cytosol] + 3.2051e-07 prot_Q01970 [extracellular] -> 1,2-diacylglycerol-LD-PI pool [cytosol] + inositol-1-phosphate [cytosol]
   Genes: PLCB3

41. (No11)
   pmet_HMR_0663 [cytosol] + 3.2051e-07 prot_Q9UPR0 [extracellular] -> 1,2-diacylglycerol-LD-PI pool [cytosol] + inositol-1-phosphate [cytosol]
   Genes: PLCL2

42. (No12)
   pmet_HMR_0663 [cytosol] + 3.2051e-07 prot_Q8N3E9 [extracellular] -> 1,2-diacylglycerol-LD-PI pool [cytosol] + inositol-1-phosphate [cytosol]
   Genes: PLCD3

43. (No13)
   pmet_HMR_0663 [cytosol] + 3.2051e-07 prot_Q9NQ66 [extracellular] -> 1,2-diacylglycerol-LD-PI pool [cytosol] + inositol-1-phosphate [cytosol]
   Genes: ENSG00000182621

44. (No14)
   pmet_HMR_0663 [cytosol] + 3.2051e-07 prot_P51178 [extracellular] -> 1,2-diacylglycerol-LD-PI pool [cytosol] + inositol-1-phosphate [cytosol]
   Genes: PLCD1

45. (No15)
   pmet_HMR_0663 [cytosol] + 3.2051e-07 prot_P16885 [extracellular] -> 1,2-diacylglycerol-LD-PI pool [cytosol] + inositol-1-phosphate [cytosol]
   Genes: ENSG00000197943

46. (No16)
   pmet_HMR_0663 [cytosol] + 3.2051e-07 prot_Q0VAA5 [extracellular] -> 1,2-diacylglycerol-LD-PI pool [cytosol] + inositol-1-phosphate [cytosol]
   Genes: PLCXD2

47. (No1)
   ATP [cytosol] + PI pool [cytosol] + 0.015035 prot_Q8NEB9 [extracellular] -> 1-phosphatidyl-1D-myo-inositol-3-phosphate [cytosol] + ADP [cytosol] + H+ [cytosol]
   Genes: PIK3C3

48. (arm)
   1-phosphatidyl-1D-myo-inositol-3-phosphate + H2O -> pmet_HMR_6543  (cytosol)
   Genes: MTMR12 or MTM1

49. (No1)
   pmet_HMR_6543 [cytosol] + 2.8607e-07 prot_Q9C0I1 [extracellular] -> PI pool [cytosol] + Pi [cytosol]
   Genes: MTMR12

50. (arm)
   ATP + PI pool -> pmet_HMR_6546  (cytosol)
   Genes: PI4K2B or PI4KB or PI4K2A or PI4KA or ENSG00000281028

51. (No1)
   pmet_HMR_6546 [cytosol] + 0.00010028 prot_Q8TCG2 [extracellular] -> 1-phosphatidyl-1D-myo-inositol-4-phosphate [cytosol] + ADP [cytosol] + H+ [cytosol]
   Genes: PI4K2B

52. (arm)
   1-phosphatidyl-1D-myo-inositol-4-phosphate + H2O -> pmet_HMR_6547  (cytosol)
   Genes: MTMR7 or PHPT1 or MTMR1 or MTMR2 or MTMR8 or TNS2 or NT5DC3 or FIG4 or PLPPR5 or NT5C or SGPP1 or CTDSPL2 or PTPRQ or MTMR6 or DUSP11 or PTPDC1 or PLPP7 or SGPP2 or MTMR14 or INPPL1 or PMPCA or INPP5F or NT5M or PLPP6 or SACM1L or MDP1

53. (No1)
   2.8607e-07 prot_Q9Y216 [extracellular] + pmet_HMR_6547 [cytosol] -> PI pool [cytosol] + Pi [cytosol]
   Genes: MTMR7

54. (arm)
   ATP + PI pool -> pmet_HMR_6579  (cytosol)
   Genes: PIP5K1B or PIP5K1A or PIP5KL1 or PIP5K1C

55. (No1)
   0.00060106 prot_O14986 [extracellular] + pmet_HMR_6579 [cytosol] -> 1-phosphatidyl-1D-myo-inositol-5-phosphate [cytosol] + ADP [cytosol]
   Genes: PIP5K1B

56. (arm)
   1-phosphatidyl-1D-myo-inositol-5-phosphate + ATP -> pmet_HMR_6554  (cytosol)
   Genes: PIP4K2A or PIP4K2C or PIP4K2B or ENSG00000277292

57. (No1)
   pmet_HMR_6554 [cytosol] + 0.026455 prot_P48426 [extracellular] -> ADP [cytosol] + phosphatidylinositol-4,5-bisphosphate [cytosol]
   Genes: PIP4K2A

58. (arm)
   H2O + phosphatidylinositol-4,5-bisphosphate -> pmet_HMR_6552  (cytosol)
   Genes: SYNJ2 or OCRL or INPP5E or SYNJ1 or INPP5B

59. (No1)
   pmet_HMR_6552 [cytosol] + 0.00012816 prot_O15056 [extracellular] -> 1-phosphatidyl-1D-myo-inositol-4-phosphate [cytosol] + Pi [cytosol]
   Genes: SYNJ2

60. (arm)
   1-phosphatidyl-1D-myo-inositol-4-phosphate + ATP -> pmet_HMR_6548  (cytosol)
   Genes: (PIK3C2A and PIK3C2B) or PIK3C2G or PIK3R5

61. (No1)
   pmet_HMR_6548 [cytosol] + 7.7809e-07 prot_O00443 [extracellular] + 7.7809e-07 prot_O00750 [extracellular] -> 1-phosphatidyl-1D-myo-inositol-3,4-bisphosphate [cytosol] + ADP [cytosol] + H+ [cytosol]
   Genes: PIK3C2A and PIK3C2B

62. (arm)
   1-phosphatidyl-1D-myo-inositol-3,4-bisphosphate + H2O -> pmet_HMR_6549  (cytosol)
   Genes: INPP4A or INPP4B

63. (No1)
   pmet_HMR_6549 [cytosol] + 2.8607e-07 prot_Q96PE3 [extracellular] -> 1-phosphatidyl-1D-myo-inositol-3-phosphate [cytosol] + Pi [cytosol]
   Genes: INPP4A

64. (No1)
   1-phosphatidyl-1D-myo-inositol-3-phosphate [cytosol] + ATP [cytosol] + 7.7809e-07 prot_Q9Y2I7 [extracellular] -> 1-phosphatidyl-myo-inositol-3,5-bisphosphate [cytosol] + ADP [cytosol]
   Genes: PIKFYVE

65. (arm)
   1-phosphatidyl-myo-inositol-3,5-bisphosphate + H2O -> pmet_HMR_6545  (cytosol)
   Genes: MTMR7 or PHPT1 or MTMR1 or MTMR2 or MTMR8 or TNS2 or NT5DC3 or FIG4 or PLPPR5 or NT5C or SGPP1 or CTDSPL2 or PTPRQ or MTMR6 or DUSP11 or PTPDC1 or PLPP7 or SGPP2 or MTMR14 or INPPL1 or PMPCA or INPP5F or ASB12 or NT5M or PLPP6 or SACM1L or MDP1 or ENSG00000285200 or ENSG00000285281

66. (No1)
   pmet_HMR_6545 [cytosol] + 2.8607e-07 prot_Q9Y216 [extracellular] -> 1-phosphatidyl-1D-myo-inositol-3-phosphate [cytosol] + Pi [cytosol]
   Genes: MTMR7

67. (arm)
   1-phosphatidyl-1D-myo-inositol-3-phosphate + ATP -> pmet_HMR_8813  (cytosol)
   Genes: PIP5K1B or PIP5K1A or PIP5KL1 or PIP5K1C

68. (No1)
   0.00060106 prot_O14986 [extracellular] + pmet_HMR_8813 [cytosol] -> 1-phosphatidyl-1D-myo-inositol-3,4-bisphosphate [cytosol] + ADP [cytosol] + H+ [cytosol]
   Genes: PIP5K1B

69. (arm)
   1-phosphatidyl-1D-myo-inositol-3,4-bisphosphate + H2O -> pmet_HMR_6550  (cytosol)
   Genes: TPTE2 or PTEN or ENSG00000284792

70. (No1)
   pmet_HMR_6550 [cytosol] + 0.0023148 prot_Q6XPS3 [extracellular] -> 1-phosphatidyl-1D-myo-inositol-4-phosphate [cytosol] + Pi [cytosol]
   Genes: TPTE2

71. (arm)
   1-phosphatidyl-1D-myo-inositol-4-phosphate + ATP -> pmet_HMR_6551  (cytosol)
   Genes: PIP5K1B or PIP5K1A or PIP5KL1 or PIP5K1C

72. (No1)
   pmet_HMR_6551 [cytosol] + 0.00060106 prot_O14986 [extracellular] -> ADP [cytosol] + H+ [cytosol] + phosphatidylinositol-4,5-bisphosphate [cytosol]
   Genes: PIP5K1B

73. (arm)
   H2O + phosphatidylinositol-4,5-bisphosphate -> pmet_HMR_6553  (cytosol)
   Genes: PIP4P2 or PIP4P1

74. (No1)
   pmet_HMR_6553 [cytosol] + 2.8607e-07 prot_Q8N4L2 [extracellular] -> 1-phosphatidyl-1D-myo-inositol-5-phosphate [cytosol] + Pi [cytosol]
   Genes: PIP4P2

75. (arm)
   1-phosphatidyl-1D-myo-inositol-5-phosphate + H2O -> pmet_HMR_6583  (cytosol)
   Genes: TPTE2 or PTEN or ENSG00000284792

76. (No1)
   0.0023148 prot_Q6XPS3 [extracellular] + pmet_HMR_6583 [cytosol] -> PI pool [cytosol] + Pi [cytosol]
   Genes: TPTE2

77. (arm)
   H2O + PI pool -> pmet_HMR_8832  (cytosol)
   Genes: PLCB4 or PLCH1 or PLCD4 or PLCL1 or PLCG1 or PLCB2 or PLCE1 or PLCZ1 or PLCH2 or PLCB3 or PLCL2 or PLCD3 or ENSG00000182621 or PLCD1 or ENSG00000197943 or PLCXD2

78. (No1)
   3.2051e-07 prot_Q15147 [extracellular] + pmet_HMR_8832 [cytosol] -> 1,2-diacylglycerol-LD-TAG pool [cytosol] + H+ [cytosol] + inositol-1-phosphate [cytosol]
   Genes: PLCB4

79. (No2)
   3.2051e-07 prot_Q4KWH8 [extracellular] + pmet_HMR_8832 [cytosol] -> 1,2-diacylglycerol-LD-TAG pool [cytosol] + H+ [cytosol] + inositol-1-phosphate [cytosol]
   Genes: PLCH1

80. (No3)
   3.2051e-07 prot_Q9BRC7 [extracellular] + pmet_HMR_8832 [cytosol] -> 1,2-diacylglycerol-LD-TAG pool [cytosol] + H+ [cytosol] + inositol-1-phosphate [cytosol]
   Genes: PLCD4

81. (No4)
   3.2051e-07 prot_Q15111 [extracellular] + pmet_HMR_8832 [cytosol] -> 1,2-diacylglycerol-LD-TAG pool [cytosol] + H+ [cytosol] + inositol-1-phosphate [cytosol]
   Genes: PLCL1

82. (No5)
   3.2051e-07 prot_P19174 [extracellular] + pmet_HMR_8832 [cytosol] -> 1,2-diacylglycerol-LD-TAG pool [cytosol] + H+ [cytosol] + inositol-1-phosphate [cytosol]
   Genes: PLCG1

83. (No6)
   3.2051e-07 prot_Q00722 [extracellular] + pmet_HMR_8832 [cytosol] -> 1,2-diacylglycerol-LD-TAG pool [cytosol] + H+ [cytosol] + inositol-1-phosphate [cytosol]
   Genes: PLCB2

84. (No7)
   3.2051e-07 prot_Q9P212 [extracellular] + pmet_HMR_8832 [cytosol] -> 1,2-diacylglycerol-LD-TAG pool [cytosol] + H+ [cytosol] + inositol-1-phosphate [cytosol]
   Genes: PLCE1

85. (No8)
   3.2051e-07 prot_Q86YW0 [extracellular] + pmet_HMR_8832 [cytosol] -> 1,2-diacylglycerol-LD-TAG pool [cytosol] + H+ [cytosol] + inositol-1-phosphate [cytosol]
   Genes: PLCZ1

86. (No9)
   3.2051e-07 prot_O75038 [extracellular] + pmet_HMR_8832 [cytosol] -> 1,2-diacylglycerol-LD-TAG pool [cytosol] + H+ [cytosol] + inositol-1-phosphate [cytosol]
   Genes: PLCH2

87. (No10)
   3.2051e-07 prot_Q01970 [extracellular] + pmet_HMR_8832 [cytosol] -> 1,2-diacylglycerol-LD-TAG pool [cytosol] + H+ [cytosol] + inositol-1-phosphate [cytosol]
   Genes: PLCB3

88. (No11)
   3.2051e-07 prot_Q9UPR0 [extracellular] + pmet_HMR_8832 [cytosol] -> 1,2-diacylglycerol-LD-TAG pool [cytosol] + H+ [cytosol] + inositol-1-phosphate [cytosol]
   Genes: PLCL2

89. (No12)
   3.2051e-07 prot_Q8N3E9 [extracellular] + pmet_HMR_8832 [cytosol] -> 1,2-diacylglycerol-LD-TAG pool [cytosol] + H+ [cytosol] + inositol-1-phosphate [cytosol]
   Genes: PLCD3

90. (No13)
   3.2051e-07 prot_Q9NQ66 [extracellular] + pmet_HMR_8832 [cytosol] -> 1,2-diacylglycerol-LD-TAG pool [cytosol] + H+ [cytosol] + inositol-1-phosphate [cytosol]
   Genes: ENSG00000182621

91. (No14)
   3.2051e-07 prot_P51178 [extracellular] + pmet_HMR_8832 [cytosol] -> 1,2-diacylglycerol-LD-TAG pool [cytosol] + H+ [cytosol] + inositol-1-phosphate [cytosol]
   Genes: PLCD1

92. (No15)
   3.2051e-07 prot_P16885 [extracellular] + pmet_HMR_8832 [cytosol] -> 1,2-diacylglycerol-LD-TAG pool [cytosol] + H+ [cytosol] + inositol-1-phosphate [cytosol]
   Genes: ENSG00000197943

93. (No16)
   3.2051e-07 prot_Q0VAA5 [extracellular] + pmet_HMR_8832 [cytosol] -> 1,2-diacylglycerol-LD-TAG pool [cytosol] + H+ [cytosol] + inositol-1-phosphate [cytosol]
   Genes: PLCXD2

94. (No2)
   1.0767e-06 prot_P60484 [extracellular] + pmet_HMR_6583 [cytosol] -> PI pool [cytosol] + Pi [cytosol]
   Genes: PTEN

95. (No1)
   1-phosphatidyl-1D-myo-inositol-5-phosphate [cytosol] + ATP [cytosol] + 0.015035 prot_Q8NEB9 [extracellular] -> 1-phosphatidyl-myo-inositol-3,5-bisphosphate [cytosol] + ADP [cytosol] + H+ [cytosol]
   Genes: PIK3C3

96. (No1)
   1-phosphatidyl-1D-myo-inositol-5-phosphate [cytosol] + ATP [cytosol] + 0.015035 prot_Q8NEB9 [extracellular] -> ADP [cytosol] + phosphatidylinositol-3,5-bisphosphate [cytosol]
   Genes: PIK3C3

97. (arm)
   H2O + phosphatidylinositol-3,5-bisphosphate -> pmet_HMR_6591  (cytosol)
   Genes: MTMR7 or PHPT1 or MTMR1 or MTMR2 or MTMR8 or TNS2 or NT5DC3 or FIG4 or PLPPR5 or NT5C or SGPP1 or CTDSPL2 or PTPRQ or MTMR6 or DUSP11 or PTPDC1 or PLPP7 or SGPP2 or MTMR14 or INPPL1 or PMPCA or INPP5F or NT5M or PLPP6 or SACM1L or MDP1

98. (No1)
   2.8607e-07 prot_Q9Y216 [extracellular] + pmet_HMR_6591 [cytosol] -> 1-phosphatidyl-1D-myo-inositol-5-phosphate [cytosol] + Pi [cytosol]
   Genes: MTMR7

99. (No2)
   1.5432e-05 prot_Q9NRX4 [extracellular] + pmet_HMR_6591 [cytosol] -> 1-phosphatidyl-1D-myo-inositol-5-phosphate [cytosol] + Pi [cytosol]
   Genes: PHPT1

100. (No3)
   2.8607e-07 prot_Q13613 [extracellular] + pmet_HMR_6591 [cytosol] -> 1-phosphatidyl-1D-myo-inositol-5-phosphate [cytosol] + Pi [cytosol]
   Genes: MTMR1

101. (No4)
   2.8607e-07 prot_Q13614 [extracellular] + pmet_HMR_6591 [cytosol] -> 1-phosphatidyl-1D-myo-inositol-5-phosphate [cytosol] + Pi [cytosol]
   Genes: MTMR2

102. (No5)
   2.8607e-07 prot_Q96EF0 [extracellular] + pmet_HMR_6591 [cytosol] -> 1-phosphatidyl-1D-myo-inositol-5-phosphate [cytosol] + Pi [cytosol]
   Genes: MTMR8

103. (No6)
   2.8607e-07 prot_Q63HR2 [extracellular] + pmet_HMR_6591 [cytosol] -> 1-phosphatidyl-1D-myo-inositol-5-phosphate [cytosol] + Pi [cytosol]
   Genes: TNS2

104. (No7)
   2.8607e-07 prot_Q86UY8 [extracellular] + pmet_HMR_6591 [cytosol] -> 1-phosphatidyl-1D-myo-inositol-5-phosphate [cytosol] + Pi [cytosol]
   Genes: NT5DC3

105. (No8)
   2.8607e-07 prot_Q92562 [extracellular] + pmet_HMR_6591 [cytosol] -> 1-phosphatidyl-1D-myo-inositol-5-phosphate [cytosol] + Pi [cytosol]
   Genes: FIG4

106. (No9)
   2.8607e-07 prot_Q32ZL2 [extracellular] + pmet_HMR_6591 [cytosol] -> 1-phosphatidyl-1D-myo-inositol-5-phosphate [cytosol] + Pi [cytosol]
   Genes: PLPPR5

107. (No10)
   2.8607e-07 prot_Q8TCD5 [extracellular] + pmet_HMR_6591 [cytosol] -> 1-phosphatidyl-1D-myo-inositol-5-phosphate [cytosol] + Pi [cytosol]
   Genes: NT5C

108. (No11)
   2.8607e-07 prot_Q9BX95 [extracellular] + pmet_HMR_6591 [cytosol] -> 1-phosphatidyl-1D-myo-inositol-5-phosphate [cytosol] + Pi [cytosol]
   Genes: SGPP1

109. (No12)
   2.8607e-07 prot_Q05D32 [extracellular] + pmet_HMR_6591 [cytosol] -> 1-phosphatidyl-1D-myo-inositol-5-phosphate [cytosol] + Pi [cytosol]
   Genes: CTDSPL2

110. (No13)
   2.8607e-07 prot_Q9Y217 [extracellular] + pmet_HMR_6591 [cytosol] -> 1-phosphatidyl-1D-myo-inositol-5-phosphate [cytosol] + Pi [cytosol]
   Genes: MTMR6

111. (No14)
   2.8607e-07 prot_O75319 [extracellular] + pmet_HMR_6591 [cytosol] -> 1-phosphatidyl-1D-myo-inositol-5-phosphate [cytosol] + Pi [cytosol]
   Genes: DUSP11

112. (No15)
   2.8607e-07 prot_A2A3K4 [extracellular] + pmet_HMR_6591 [cytosol] -> 1-phosphatidyl-1D-myo-inositol-5-phosphate [cytosol] + Pi [cytosol]
   Genes: PTPDC1

113. (No16)
   2.8607e-07 prot_Q8NBV4 [extracellular] + pmet_HMR_6591 [cytosol] -> 1-phosphatidyl-1D-myo-inositol-5-phosphate [cytosol] + Pi [cytosol]
   Genes: PLPP7

114. (No17)
   2.8607e-07 prot_Q8IWX5 [extracellular] + pmet_HMR_6591 [cytosol] -> 1-phosphatidyl-1D-myo-inositol-5-phosphate [cytosol] + Pi [cytosol]
   Genes: SGPP2

115. (No18)
   2.8607e-07 prot_Q8NCE2 [extracellular] + pmet_HMR_6591 [cytosol] -> 1-phosphatidyl-1D-myo-inositol-5-phosphate [cytosol] + Pi [cytosol]
   Genes: MTMR14

116. (No19)
   2.8607e-07 prot_O15357 [extracellular] + pmet_HMR_6591 [cytosol] -> 1-phosphatidyl-1D-myo-inositol-5-phosphate [cytosol] + Pi [cytosol]
   Genes: INPPL1

117. (No20)
   0.00019841 prot_Q10713 [extracellular] + pmet_HMR_6591 [cytosol] -> 1-phosphatidyl-1D-myo-inositol-5-phosphate [cytosol] + Pi [cytosol]
   Genes: PMPCA

118. (No21)
   1.712e-05 prot_Q9Y2H2 [extracellular] + pmet_HMR_6591 [cytosol] -> 1-phosphatidyl-1D-myo-inositol-5-phosphate [cytosol] + Pi [cytosol]
   Genes: INPP5F

119. (No22)
   2.8607e-07 prot_Q9NPB1 [extracellular] + pmet_HMR_6591 [cytosol] -> 1-phosphatidyl-1D-myo-inositol-5-phosphate [cytosol] + Pi [cytosol]
   Genes: NT5M

120. (No23)
   2.8607e-07 prot_Q8IY26 [extracellular] + pmet_HMR_6591 [cytosol] -> 1-phosphatidyl-1D-myo-inositol-5-phosphate [cytosol] + Pi [cytosol]
   Genes: PLPP6

121. (No24)
   2.8607e-07 prot_Q9NTJ5 [extracellular] + pmet_HMR_6591 [cytosol] -> 1-phosphatidyl-1D-myo-inositol-5-phosphate [cytosol] + Pi [cytosol]
   Genes: SACM1L

122. (No25)
   2.8607e-07 prot_Q86V88 [extracellular] + pmet_HMR_6591 [cytosol] -> 1-phosphatidyl-1D-myo-inositol-5-phosphate [cytosol] + Pi [cytosol]
   Genes: MDP1

123. (arm)
   ATP + phosphatidylinositol-3,5-bisphosphate -> pmet_HMR_6595  (cytosol)
   Genes: PIP5K1B or PIP5K1A or PIP5KL1 or PIP5K1C

124. (No1)
   0.00060106 prot_O14986 [extracellular] + pmet_HMR_6595 [cytosol] -> ADP [cytosol] + H+ [cytosol] + phosphatidylinositol-3,4,5-trisphosphate [cytosol]
   Genes: PIP5K1B

125. (arm)
   H2O + phosphatidylinositol-3,4,5-trisphosphate -> pmet_HMR_6556  (cytosol)
   Genes: TPTE2 or PTEN or ENSG00000284792

126. (No1)
   0.0023148 prot_Q6XPS3 [extracellular] + pmet_HMR_6556 [cytosol] -> phosphatidylinositol-4,5-bisphosphate [cytosol] + Pi [cytosol]
   Genes: TPTE2

127. (arm)
   ATP + phosphatidylinositol-4,5-bisphosphate -> pmet_HMR_6555  (cytosol)
   Genes: (PIK3CA and PIK3R1) or PIK3CB or PIK3R2 or PIK3CG or PIK3R3 or HCST or PIK3R5 or PIK3CD or PIK3R6

128. (No1)
   pmet_HMR_6555 [cytosol] + 1.7361 prot_P27986 [extracellular] + 1.7361 prot_P42336 [extracellular] -> ADP [cytosol] + H+ [cytosol] + phosphatidylinositol-3,4,5-trisphosphate [cytosol]
   Genes: PIK3CA and PIK3R1

129. (arm)
   H2O + phosphatidylinositol-3,4,5-trisphosphate -> pmet_HMR_6557  (cytosol)
   Genes: MTMR7 or PHPT1 or MTMR1 or MTMR2 or MTMR8 or TNS2 or NT5DC3 or FIG4 or PLPPR5 or NT5C or SGPP1 or CTDSPL2 or PTPRQ or MTMR6 or DUSP11 or PTPDC1 or PLPP7 or SGPP2 or MTMR14 or INPPL1 or PMPCA or INPP5F or ASB12 or NT5M or PLPP6 or SACM1L or MDP1 or ENSG00000285200 or ENSG00000285281

130. (No1)
   2.8607e-07 prot_Q9Y216 [extracellular] + pmet_HMR_6557 [cytosol] -> 1-phosphatidyl-1D-myo-inositol-3,4-bisphosphate [cytosol] + Pi [cytosol]
   Genes: MTMR7

131. (arm)
   1-phosphatidyl-1D-myo-inositol-3,4-bisphosphate + ATP -> pmet_HMR_6592  (cytosol)
   Genes: PIP5K1B or PIP5K1A or PIP5KL1 or PIP5K1C

132. (No1)
   0.00060106 prot_O14986 [extracellular] + pmet_HMR_6592 [cytosol] -> ADP [cytosol] + H+ [cytosol] + phosphatidylinositol-3,4,5-trisphosphate [cytosol]
   Genes: PIP5K1B

133. (arm)
   H2O + phosphatidylinositol-3,4,5-trisphosphate -> pmet_HMR_6558  (cytosol)
   Genes: TPTE2 or PTEN or ENSG00000284792

134. (No1)
   0.0023148 prot_Q6XPS3 [extracellular] + pmet_HMR_6558 [cytosol] -> phosphatidylinositol-3,5-bisphosphate [cytosol] + Pi [cytosol]
   Genes: TPTE2

135. (No2)
   1.0767e-06 prot_P60484 [extracellular] + pmet_HMR_6558 [cytosol] -> phosphatidylinositol-3,5-bisphosphate [cytosol] + Pi [cytosol]
   Genes: PTEN

136. (No2)
   0.00060106 prot_Q99755 [extracellular] + pmet_HMR_6592 [cytosol] -> ADP [cytosol] + H+ [cytosol] + phosphatidylinositol-3,4,5-trisphosphate [cytosol]
   Genes: PIP5K1A

137. (No3)
   0.00060106 prot_Q5T9C9 [extracellular] + pmet_HMR_6592 [cytosol] -> ADP [cytosol] + H+ [cytosol] + phosphatidylinositol-3,4,5-trisphosphate [cytosol]
   Genes: PIP5KL1

138. (No4)
   0.00060106 prot_O60331 [extracellular] + pmet_HMR_6592 [cytosol] -> ADP [cytosol] + H+ [cytosol] + phosphatidylinositol-3,4,5-trisphosphate [cytosol]
   Genes: PIP5K1C

139. (No2)
   1.5432e-05 prot_Q9NRX4 [extracellular] + pmet_HMR_6557 [cytosol] -> 1-phosphatidyl-1D-myo-inositol-3,4-bisphosphate [cytosol] + Pi [cytosol]
   Genes: PHPT1

140. (No3)
   2.8607e-07 prot_Q13613 [extracellular] + pmet_HMR_6557 [cytosol] -> 1-phosphatidyl-1D-myo-inositol-3,4-bisphosphate [cytosol] + Pi [cytosol]
   Genes: MTMR1

141. (No4)
   2.8607e-07 prot_Q13614 [extracellular] + pmet_HMR_6557 [cytosol] -> 1-phosphatidyl-1D-myo-inositol-3,4-bisphosphate [cytosol] + Pi [cytosol]
   Genes: MTMR2

142. (No5)
   2.8607e-07 prot_Q96EF0 [extracellular] + pmet_HMR_6557 [cytosol] -> 1-phosphatidyl-1D-myo-inositol-3,4-bisphosphate [cytosol] + Pi [cytosol]
   Genes: MTMR8

143. (No6)
   2.8607e-07 prot_Q63HR2 [extracellular] + pmet_HMR_6557 [cytosol] -> 1-phosphatidyl-1D-myo-inositol-3,4-bisphosphate [cytosol] + Pi [cytosol]
   Genes: TNS2

144. (No7)
   2.8607e-07 prot_Q86UY8 [extracellular] + pmet_HMR_6557 [cytosol] -> 1-phosphatidyl-1D-myo-inositol-3,4-bisphosphate [cytosol] + Pi [cytosol]
   Genes: NT5DC3

145. (No8)
   2.8607e-07 prot_Q92562 [extracellular] + pmet_HMR_6557 [cytosol] -> 1-phosphatidyl-1D-myo-inositol-3,4-bisphosphate [cytosol] + Pi [cytosol]
   Genes: FIG4

146. (No9)
   2.8607e-07 prot_Q32ZL2 [extracellular] + pmet_HMR_6557 [cytosol] -> 1-phosphatidyl-1D-myo-inositol-3,4-bisphosphate [cytosol] + Pi [cytosol]
   Genes: PLPPR5

147. (No10)
   2.8607e-07 prot_Q8TCD5 [extracellular] + pmet_HMR_6557 [cytosol] -> 1-phosphatidyl-1D-myo-inositol-3,4-bisphosphate [cytosol] + Pi [cytosol]
   Genes: NT5C

148. (No11)
   2.8607e-07 prot_Q9BX95 [extracellular] + pmet_HMR_6557 [cytosol] -> 1-phosphatidyl-1D-myo-inositol-3,4-bisphosphate [cytosol] + Pi [cytosol]
   Genes: SGPP1

149. (No12)
   2.8607e-07 prot_Q05D32 [extracellular] + pmet_HMR_6557 [cytosol] -> 1-phosphatidyl-1D-myo-inositol-3,4-bisphosphate [cytosol] + Pi [cytosol]
   Genes: CTDSPL2

150. (No13)
   2.8607e-07 prot_Q9Y217 [extracellular] + pmet_HMR_6557 [cytosol] -> 1-phosphatidyl-1D-myo-inositol-3,4-bisphosphate [cytosol] + Pi [cytosol]
   Genes: MTMR6

151. (No14)
   2.8607e-07 prot_O75319 [extracellular] + pmet_HMR_6557 [cytosol] -> 1-phosphatidyl-1D-myo-inositol-3,4-bisphosphate [cytosol] + Pi [cytosol]
   Genes: DUSP11

152. (No15)
   2.8607e-07 prot_A2A3K4 [extracellular] + pmet_HMR_6557 [cytosol] -> 1-phosphatidyl-1D-myo-inositol-3,4-bisphosphate [cytosol] + Pi [cytosol]
   Genes: PTPDC1

153. (No16)
   2.8607e-07 prot_Q8NBV4 [extracellular] + pmet_HMR_6557 [cytosol] -> 1-phosphatidyl-1D-myo-inositol-3,4-bisphosphate [cytosol] + Pi [cytosol]
   Genes: PLPP7

154. (No17)
   2.8607e-07 prot_Q8IWX5 [extracellular] + pmet_HMR_6557 [cytosol] -> 1-phosphatidyl-1D-myo-inositol-3,4-bisphosphate [cytosol] + Pi [cytosol]
   Genes: SGPP2

155. (No18)
   2.8607e-07 prot_Q8NCE2 [extracellular] + pmet_HMR_6557 [cytosol] -> 1-phosphatidyl-1D-myo-inositol-3,4-bisphosphate [cytosol] + Pi [cytosol]
   Genes: MTMR14

156. (No19)
   2.8607e-07 prot_O15357 [extracellular] + pmet_HMR_6557 [cytosol] -> 1-phosphatidyl-1D-myo-inositol-3,4-bisphosphate [cytosol] + Pi [cytosol]
   Genes: INPPL1

157. (No20)
   0.00019841 prot_Q10713 [extracellular] + pmet_HMR_6557 [cytosol] -> 1-phosphatidyl-1D-myo-inositol-3,4-bisphosphate [cytosol] + Pi [cytosol]
   Genes: PMPCA

158. (No21)
   1.712e-05 prot_Q9Y2H2 [extracellular] + pmet_HMR_6557 [cytosol] -> 1-phosphatidyl-1D-myo-inositol-3,4-bisphosphate [cytosol] + Pi [cytosol]
   Genes: INPP5F

159. (No22)
   2.8607e-07 prot_Q8WXK4 [extracellular] + pmet_HMR_6557 [cytosol] -> 1-phosphatidyl-1D-myo-inositol-3,4-bisphosphate [cytosol] + Pi [cytosol]
   Genes: ASB12

160. (No23)
   2.8607e-07 prot_Q9NPB1 [extracellular] + pmet_HMR_6557 [cytosol] -> 1-phosphatidyl-1D-myo-inositol-3,4-bisphosphate [cytosol] + Pi [cytosol]
   Genes: NT5M

161. (No24)
   2.8607e-07 prot_Q8IY26 [extracellular] + pmet_HMR_6557 [cytosol] -> 1-phosphatidyl-1D-myo-inositol-3,4-bisphosphate [cytosol] + Pi [cytosol]
   Genes: PLPP6

162. (No25)
   2.8607e-07 prot_Q9NTJ5 [extracellular] + pmet_HMR_6557 [cytosol] -> 1-phosphatidyl-1D-myo-inositol-3,4-bisphosphate [cytosol] + Pi [cytosol]
   Genes: SACM1L

163. (No26)
   2.8607e-07 prot_Q86V88 [extracellular] + pmet_HMR_6557 [cytosol] -> 1-phosphatidyl-1D-myo-inositol-3,4-bisphosphate [cytosol] + Pi [cytosol]
   Genes: MDP1

164. (No2)
   pmet_HMR_6555 [cytosol] + 7.7809e-07 prot_P42338 [extracellular] -> ADP [cytosol] + H+ [cytosol] + phosphatidylinositol-3,4,5-trisphosphate [cytosol]
   Genes: PIK3CB

165. (No3)
   pmet_HMR_6555 [cytosol] + 1.7361 prot_O00459 [extracellular] -> ADP [cytosol] + H+ [cytosol] + phosphatidylinositol-3,4,5-trisphosphate [cytosol]
   Genes: PIK3R2

166. (No4)
   pmet_HMR_6555 [cytosol] + 1.7361 prot_P48736 [extracellular] -> ADP [cytosol] + H+ [cytosol] + phosphatidylinositol-3,4,5-trisphosphate [cytosol]
   Genes: PIK3CG

167. (No5)
   pmet_HMR_6555 [cytosol] + 1.7361 prot_Q92569 [extracellular] -> ADP [cytosol] + H+ [cytosol] + phosphatidylinositol-3,4,5-trisphosphate [cytosol]
   Genes: PIK3R3

168. (No6)
   pmet_HMR_6555 [cytosol] + 1.7361 prot_Q9UBK5 [extracellular] -> ADP [cytosol] + H+ [cytosol] + phosphatidylinositol-3,4,5-trisphosphate [cytosol]
   Genes: HCST

169. (No7)
   1.7361 prot_Q8WYR1 [extracellular] + pmet_HMR_6555 [cytosol] -> ADP [cytosol] + H+ [cytosol] + phosphatidylinositol-3,4,5-trisphosphate [cytosol]
   Genes: PIK3R5

170. (No8)
   pmet_HMR_6555 [cytosol] + 7.7809e-07 prot_O00329 [extracellular] -> ADP [cytosol] + H+ [cytosol] + phosphatidylinositol-3,4,5-trisphosphate [cytosol]
   Genes: PIK3CD

171. (No9)
   pmet_HMR_6555 [cytosol] + 1.7361 prot_Q5UE93 [extracellular] -> ADP [cytosol] + H+ [cytosol] + phosphatidylinositol-3,4,5-trisphosphate [cytosol]
   Genes: PIK3R6

172. (arm)
   H2O + phosphatidylinositol-4,5-bisphosphate -> pmet_HMR_6559  (cytosol)
   Genes: PLCB4 or PLCH1 or PLCD4 or PLCL1 or PLCG1 or PLCB2 or PLCE1 or PLCZ1 or PLCH2 or PLCB3 or PLCL2 or PLCD3 or ENSG00000182621 or PLCD1 or ENSG00000197943 or PLCXD2

173. (No1)
   3.2051e-07 prot_Q15147 [extracellular] + pmet_HMR_6559 [cytosol] -> 1,2-diacylglycerol-LD-TAG pool [cytosol] + D-myo-inositol-1,4,5-trisphosphate [cytosol] + H+ [cytosol]
   Genes: PLCB4

174. (arm)
   D-myo-inositol-1,4,5-trisphosphate + H2O -> pmet_HMR_6560  (cytosol)
   Genes: INPP5A or INPP5K or INPP5J

175. (No1)
   pmet_HMR_6560 [cytosol] + 9.6848e-07 prot_Q14642 [extracellular] -> 1D-myo-inositol-1,4-bisphosphate [cytosol] + Pi [cytosol]
   Genes: INPP5A

176. (No1)
   1D-myo-inositol-1,4-bisphosphate [cytosol] + H2O [cytosol] + 3.0547e-05 prot_P49441 [extracellular] -> 1D-myo-inositol-4-phosphate [cytosol] + Pi [cytosol]
   Genes: INPP1

177. (arm)
   1D-myo-inositol-4-phosphate + H2O -> pmet_HMR_6562  (cytosol)
   Genes: BPNT2 or IMPA1 or IMPA2

178. (No1)
   1.712e-05 prot_Q9NX62 [extracellular] + pmet_HMR_6562 [cytosol] -> inositol [cytosol] + Pi [cytosol]
   Genes: BPNT2

179. (No2)
   1.712e-05 prot_P29218 [extracellular] + pmet_HMR_6562 [cytosol] -> inositol [cytosol] + Pi [cytosol]
   Genes: IMPA1

180. (No3)
   1.712e-05 prot_O14732 [extracellular] + pmet_HMR_6562 [cytosol] -> inositol [cytosol] + Pi [cytosol]
   Genes: IMPA2

181. (No2)
   pmet_HMR_6560 [cytosol] + 9.6848e-07 prot_Q9BT40 [extracellular] -> 1D-myo-inositol-1,4-bisphosphate [cytosol] + Pi [cytosol]
   Genes: INPP5K

182. (No3)
   pmet_HMR_6560 [cytosol] + 9.6848e-07 prot_Q15735 [extracellular] -> 1D-myo-inositol-1,4-bisphosphate [cytosol] + Pi [cytosol]
   Genes: INPP5J

183. (arm)
   ATP + D-myo-inositol-1,4,5-trisphosphate -> pmet_HMR_6563  (cytosol)
   Genes: ITPKC or ITPKA or ITPKB

184. (No1)
   pmet_HMR_6563 [cytosol] + 0.00025253 prot_Q96DU7 [extracellular] -> 1D-myo-inositol-1,3,4,5-tetrakisphosphate [cytosol] + ADP [cytosol] + H+ [cytosol]
   Genes: ITPKC

185. (No1)
   1D-myo-inositol-1,3,4,5-tetrakisphosphate [cytosol] + H2O [cytosol] + 0.026455 prot_Q9UNW1 [extracellular] -> D-myo-inositol-1,4,5-trisphosphate [cytosol] + Pi [cytosol]
   Genes: MINPP1

186. (No1)
   ATP [cytosol] + D-myo-inositol-1,4,5-trisphosphate [cytosol] + 0.00014119 prot_Q8NFU5 [extracellular] -> 1D-myo-inositol-1,4,5,6-tetrakisphosphate [cytosol] + ADP [cytosol] + H+ [cytosol]
   Genes: IPMK

187. (No1)
   1D-myo-inositol-1,4,5,6-tetrakisphosphate [cytosol] + ATP [cytosol] + 0.00014119 prot_Q8NFU5 [extracellular] -> 1D-myo-inositol-1,3,4,5,6-pentakisphosphate [cytosol] + ADP [cytosol] + H+ [cytosol]
   Genes: IPMK

188. (No1)
   1D-myo-inositol-1,3,4,5,6-pentakisphosphate [cytosol] + ADP [cytosol] + H+ [cytosol] + 1.3889e-05 prot_Q13572 [extracellular] -> 1D-myo-inositol-3,4,5,6-tetrakisphosphate [cytosol] + ATP [cytosol]
   Genes: ITPK1

189. (reversible) (No1)
   1D-myo-inositol-3,4,5,6-tetrakisphosphate [cytosol] + ATP [cytosol] + 1.3889e-05 prot_Q13572 [extracellular] -> 1D-myo-inositol-1,3,4,5,6-pentakisphosphate [cytosol] + ADP [cytosol] + H+ [cytosol]
   Genes: ITPK1

190. (No1)
   1D-myo-inositol-1,3,4,5,6-pentakisphosphate [cytosol] + ATP [cytosol] + 0.00037844 prot_Q9H8X2 [extracellular] -> ADP [cytosol] + H+ [cytosol] + myo-inositol-hexakisphosphate [cytosol]
   Genes: IPPK

191. (arm)
   ATP + myo-inositol-hexakisphosphate -> pmet_HMR_7652  (cytosol)
   Genes: IP6K2 or PPIP5K2 or IP6K3 or PPIP5K1 or IP6K1

192. (No1)
   pmet_HMR_7652 [cytosol] + 0.0092593 prot_Q9UHH9 [extracellular] -> 5-pp-inspP5 [cytosol] + ADP [cytosol]
   Genes: IP6K2

193. (arm)
   5-pp-inspP5 + H2O -> pmet_HMR_7655  (cytosol)
   Genes: NUDT10 or NUDT4 or NUDT11 or NUDT3

194. (No1)
   pmet_HMR_7655 [cytosol] + 0.00034722 prot_Q8NFP7 [extracellular] -> H+ [cytosol] + myo-inositol-hexakisphosphate [cytosol] + Pi [cytosol]
   Genes: NUDT10

195. (No2)
   pmet_HMR_7655 [cytosol] + 1.1574e-06 prot_Q9NZJ9 [extracellular] -> H+ [cytosol] + myo-inositol-hexakisphosphate [cytosol] + Pi [cytosol]
   Genes: NUDT4

196. (No3)
   pmet_HMR_7655 [cytosol] + 0.00034722 prot_Q96G61 [extracellular] -> H+ [cytosol] + myo-inositol-hexakisphosphate [cytosol] + Pi [cytosol]
   Genes: NUDT11

197. (No4)
   pmet_HMR_7655 [cytosol] + 1.1574e-06 prot_O95989 [extracellular] -> H+ [cytosol] + myo-inositol-hexakisphosphate [cytosol] + Pi [cytosol]
   Genes: NUDT3

198. (arm)
   5-pp-inspP5 + ATP -> pmet_HMR_7656  (cytosol)
   Genes: PPIP5K2 or PPIP5K1

199. (No1)
   7.3099e-06 prot_O43314 [extracellular] + pmet_HMR_7656 [cytosol] -> 1D-myo-inositol-bisdiphosphate-tetrakisphosphate [cytosol] + ADP [cytosol]
   Genes: PPIP5K2

200. (arm)
   1D-myo-inositol-bisdiphosphate-tetrakisphosphate + 2 H2O -> pmet_HMR_8835  (cytosol)
   Genes: IP6K2 or PPIP5K2 or IP6K3 or PPIP5K1 or IP6K1

201. (No1)
   0.0092593 prot_Q9UHH9 [extracellular] + pmet_HMR_8835 [cytosol] -> 1D-myo-inositol-1,3,4,5,6-pentakisphosphate [cytosol] + Pi [cytosol] + PPi [cytosol]
   Genes: IP6K2

202. (No2)
   7.3099e-06 prot_O43314 [extracellular] + pmet_HMR_8835 [cytosol] -> 1D-myo-inositol-1,3,4,5,6-pentakisphosphate [cytosol] + Pi [cytosol] + PPi [cytosol]
   Genes: PPIP5K2

203. (No3)
   0.0092593 prot_Q96PC2 [extracellular] + pmet_HMR_8835 [cytosol] -> 1D-myo-inositol-1,3,4,5,6-pentakisphosphate [cytosol] + Pi [cytosol] + PPi [cytosol]
   Genes: IP6K3

204. (No4)
   7.3099e-06 prot_Q6PFW1 [extracellular] + pmet_HMR_8835 [cytosol] -> 1D-myo-inositol-1,3,4,5,6-pentakisphosphate [cytosol] + Pi [cytosol] + PPi [cytosol]
   Genes: PPIP5K1

205. (No5)
   0.0092593 prot_Q92551 [extracellular] + pmet_HMR_8835 [cytosol] -> 1D-myo-inositol-1,3,4,5,6-pentakisphosphate [cytosol] + Pi [cytosol] + PPi [cytosol]
   Genes: IP6K1

206. Diphosphoinositol-1, 3, 4, 6-Tetrakisphosphate Diphosphohydrolase (arm)
   1D-myo-inositol-bisdiphosphate-tetrakisphosphate + H2O -> pmet_PMI1346PH  (cytosol)
   Genes: IP6K3 or IP6K1

207. Diphosphoinositol-1, 3, 4, 6-Tetrakisphosphate Diphosphohydrolase (No1)
   0.0092593 prot_Q96PC2 [extracellular] + pmet_PMI1346PH [cytosol] -> 1D-myo-inositol-1,3,4,5,6-pentakisphosphate [cytosol] + H+ [cytosol] + Pi [cytosol]
   Genes: IP6K3

208. Diphosphoinositol-1, 3, 4, 6-Tetrakisphosphate Diphosphohydrolase (No2)
   0.0092593 prot_Q92551 [extracellular] + pmet_PMI1346PH [cytosol] -> 1D-myo-inositol-1,3,4,5,6-pentakisphosphate [cytosol] + H+ [cytosol] + Pi [cytosol]
   Genes: IP6K1

209. (No2)
   7.3099e-06 prot_Q6PFW1 [extracellular] + pmet_HMR_7656 [cytosol] -> 1D-myo-inositol-bisdiphosphate-tetrakisphosphate [cytosol] + ADP [cytosol]
   Genes: PPIP5K1

210. (No2)
   pmet_HMR_7652 [cytosol] + 7.3099e-06 prot_O43314 [extracellular] -> 5-pp-inspP5 [cytosol] + ADP [cytosol]
   Genes: PPIP5K2

211. (No3)
   pmet_HMR_7652 [cytosol] + 0.0092593 prot_Q96PC2 [extracellular] -> 5-pp-inspP5 [cytosol] + ADP [cytosol]
   Genes: IP6K3

212. (No4)
   pmet_HMR_7652 [cytosol] + 7.3099e-06 prot_Q6PFW1 [extracellular] -> 5-pp-inspP5 [cytosol] + ADP [cytosol]
   Genes: PPIP5K1

213. (No5)
   pmet_HMR_7652 [cytosol] + 0.0092593 prot_Q92551 [extracellular] -> 5-pp-inspP5 [cytosol] + ADP [cytosol]
   Genes: IP6K1

214. (arm)
   1D-myo-inositol-1,3,4,5-tetrakisphosphate + H2O -> pmet_HMR_6565  (cytosol)
   Genes: INPP5A or INPP5K or INPP5D or INPP5J or ENSG00000281614

215. (No1)
   9.6848e-07 prot_Q14642 [extracellular] + pmet_HMR_6565 [cytosol] -> 1D-myo-inositol-1,3,4-trisphosphate [cytosol] + Pi [cytosol]
   Genes: INPP5A

216. (No1)
   1D-myo-inositol-1,3,4-trisphosphate [cytosol] + ATP [cytosol] + 7.7809e-07 prot_Q13572 [extracellular] -> 1D-myo-inositol-1,3,4,5-tetrakisphosphate [cytosol] + ADP [cytosol] + H+ [cytosol]
   Genes: ITPK1

Subsystem: Inositol phosphate metabolism